Organism: Escherichia coli K-12
Category: Metabolite Pathway / Metabolic
Propagated by homology from SMP0641358

Description:
Phospholipids are membrane components in E. coli. The major phospholipids of E. coli are phosphatidylethanolamine, phosphatidylglycerol, and cardiolipin. All phospholipids contain sn-glycerol-3-phosphate esterified with fatty acids at the sn-1 and sn-2 positions. The reaction starts from a glycerone phosphate (dihydroxyacetone phosphate) produced in glycolysis. The glycerone phosphate is transformed into an sn-glycerol 3-phosphate (glycerol 3 phosphate) by NADPH-driven glycerol-3-phosphate dehydrogenase. sn-Glycerol 3-phosphate is transformed to a 1-acyl-sn-glycerol 3-phosphate (lysophosphatidic acid). This can be achieved by an sn-glycerol-3-phosphate acyltransferase that interacts either with a long-chain acyl-CoA or with an acyl-[acp]. The 1-acyl-sn-glycerol 3-phosphate is transformed into a 1,2-diacyl-sn-glycerol 3-phosphate (phosphatidic acid) through a 1-acylglycerol-3-phosphate O-acyltransferase. This compound is then converted into a CPD-diacylglycerol through a CTP phosphatidate cytididyltransferase. CPD-diacylglycerol can be transformed either into an L-1-phosphatidylserine or an L-1-phosphatidylglycerol-phosphate through a phosphatidylserine synthase or a phosphatidylglycerophosphate synthase, respectively. The L-1-phosphatidylserine transforms into L-1-phosphatidylethanolamine through a phosphatidylserine decarboxylase. On the other hand, L-1-phosphatidylglycerol-phosphate gets transformed into an L-1-phosphatidyl-glycerol through a phosphatidylglycerophosphatase. These 2 products combine to produce a cardiolipin and an ethanolamine. The L-1 phosphatidyl-glycerol can also interact with cardiolipin synthase resulting in a glycerol and a cardiolipin.

References:
PMID 8041620, PMID 9278503, PMID 16738553, PMID 10074094, PMID 6251087, PMID 6997313, PMID 1557036, PMID 2995358, PMID 2002065, PMID 9205837, PMID 3042771, PMID 7610040, PMID 2846511, PMID 8940025, PMID 9097039, PMID 2846510, PMID 8905232

Pathway: Cardiolipin Biosynthesis CL(10:0(3-OH)/17:0cycw7/10:0(3-OH)/17:0cycw7) (SMP0672737)